# Cardiolipin Biosynthesis CL(20:2(11Z,14Z)/20:2(11Z,14Z)/20:2(11Z,14Z)/20:3(11Z,14Z,17Z)) (SMP0329687)

Organism: Mus musculus
Category: Metabolite Pathway / Metabolic

## Summary
Cardiolipin (CL) is an important component of the inner mitochondrial membrane where it constitutes about 20% of the total lipid composition. It is essential for the optimal function of numerous enzymes that are involved in mitochondrial energy metabolism (Wikipedia). Cardiolipin biosynthesis occurs mainly in the mitochondria, but there also exists an alternative synthesis route for CDP-diacylglycerol that takes place in the endoplasmic reticulum. This second route may supplement this pathway. All membrane-localized enzymes are coloured dark green in the image. First, dihydroxyacetone phosphate (or glycerone phosphate) from glycolysis is used by the cytosolic enzyme glycerol-3-phosphate dehydrogenase [NAD(+)] to synthesize sn-glycerol 3-phosphate. Second, the mitochondrial outer membrane enzyme glycerol-3-phosphate acyltransferase esterifies an acyl-group to the sn-1 position of sn-glycerol 3-phosphate to form 1-acyl-sn-glycerol 3-phosphate (lysophosphatidic acid or LPA). Third, the enzyme 1-acyl-sn-glycerol-3-phosphate acyltransferase converts LPA into phosphatidic acid (PA or 1,2-diacyl-sn-glycerol 3-phosphate) by esterifying an acyl-group to the sn-2 position of the glycerol backbone. PA is then transferred to the inner mitochondrial membrane to continue cardiolipin synthesis. Fourth, magnesium-dependent phosphatidate cytidylyltransferase catalyzes the conversion of PA into CDP-diacylglycerol. Fifth, CDP-diacylglycerol--glycerol-3-phosphate 3-phosphatidyltransferase synthesizes phosphatidylglycerophosphate (PGP). Sixth, phosphatidylglycerophosphatase and protein-tyrosine phosphatase dephosphorylates PGP to form phosphatidylglycerol (PG). Last, cardiolipin synthase catalyzes the synthesis of cardiolipin by transferring a phosphatidyl group from a second CDP-diacylglycerol to PG. It requires a divalent metal cation cofactor.

## References
PMID 3027100, PMID 3755721, PMID 3015943, PMID 1721057, PMID 16682971, PMID 16141072